2807624.3 (emmamglass/PATHGENN): Pentose phosphate pathway
Organism: Staphylococcus sp. SM9054
21 reactions and 28 genes.
The model file names no subsystems; reactions are grouped by the subsystem or pathway that their identifiers have in BiGG, VMH, KEGG or MetaCyc, so a group may be only a fragment of its pathway.
Identifiers like sau:SA0258 are KEGG genes, often of other species, which seem to stand in for this genome's matching genes.

reaction | equation | compartment | EC | gene rule | PMID
rxn33469_c: Ribokinase | ATP + D-Ribose <=> ADP + H+ + ribose-5-phosphate | cytosol | 2.7.1.15 | sau:SA0258 or mbj:KQ51_01759 | -
rxn38284_c: 5-phosphoribose isomerase | ribose-5-phosphate <=> D-Ribulose5-phosphate | cytosol | 5.3.1.6 | sar:SAR2422 or tmt:Tmath_0186 or pcay:FRD00_24375 | -
rxn03643_c: D-Arabino-Hex-3-Ulose-6-Phosphate Formaldehyde-Lyase (D-Ribulose-5-Phosphate-Forming) | Formaldehyde + D-Ribulose5-phosphate <=> D-arabino-6-Phospho-hex-3-ulose | cytosol | 4.1.2.43 | sau:SA0528 | -
rxn16622_c: D-Arabino-Hex-3-Ulose-6-Phosphate Isomerase | D-arabino-6-Phospho-hex-3-ulose <=> 6-O-phosphonato-beta-D-fructofuranose | cytosol | 5.3.1.27 | sau:SA0529 | -
rxn27536_c: D-Fructose 6-phosphate:D-glyceraldehyde-3-phosphate glycolaldehyde transferase | D-Xylulose5-phosphate + D-Erythrose4-phosphate <=> Glyceraldehyde3-phosphate + 6-O-phosphonato-beta-D-fructofuranose | cytosol | 2.2.1.1 | apv:Apar_0129 or suj:SAA6159_01209 | -
rxn33318_c: Transaldolase | Sedoheptulose7-phosphate + Glyceraldehyde3-phosphate <=> D-fructose-6-phosphate + D-Erythrose4-phosphate | cytosol | 2.2.1.2 | sah:SaurJH1_1868 | -
rxn34273_c: Transketolase | D-Xylulose5-phosphate + alpha-D-Ribose 5-phosphate <=> Glyceraldehyde3-phosphate + Sedoheptulose7-phosphate | cytosol | 2.2.1.1 | apv:Apar_0129 or suj:SAA6159_01209 | -
rxn00784_c: 2-Deoxy-D-Ribose-5-Phosphate Acetaldehyde-Lyase (D-Glyceraldehyde-3-Phosphate-Forming) | deoxyribose-5-phosphate <=> Acetaldehyde + Glyceraldehyde3-phosphate | cytosol | 4.1.2.4 | saun:SAKOR_02105 or sau:SA0133 | -
rxn38009_c: Phosphogluconate Dehydrogenase (Decarboxylating) | NADP + 6-Phospho-D-gluconate <=> NADPH + CO2 + D-Ribulose5-phosphate | cytosol | 1.1.1.351, 1.1.1.44 | snu:SPNA45_01674 or sau:SA1342 or mkr:MKOR_00050 | -
rxn28146_c: Erythrose-4-Phosphate Epimerase | D-Ribulose5-phosphate <=> D-Xylulose5-phosphate | cytosol | 5.1.3.1 | sau:SA1065 | -
rxn38273_c: 5-phosphoribose pyrophosphorylase | ATP + ribose-5-phosphate <=> AMP + H+ + PRPP | cytosol | 2.7.6.1 | sau:SA0458 | -
rxn27876_c: ATP:(R)-glycerate 2-phosphotransferase | ATP + Glycerate <=> 2-Phospho-D-glycerate + ADP + H+ | cytosol | 2.7.1.-, 2.7.1.165, 2.7.1.31 | sau:SA2220 or caer:CSV91_07250 or sam:MW0704 | -
rxn34262_c: Phosphoglucomutase | Ribose 1-phosphate <=> alpha-D-Ribose 5-phosphate | cytosol | 5.4.2.2, 5.4.2.7 | sac:SACOL2501 or salx:SALLE_v1c03860 or sau:SA0134 | -
rxn38115_c: 6-phosphoglucose dehydrogenase | NADP + beta-D-Glucose 6-phosphate <=> NADPH + H+ + 6-phospho-D-glucono-1-5-lactone | cytosol | 1.1.1.49 | sau:SA1336 | -
rxn19018_c: 6-Phosphogluconolactonase | 6-phospho-D-glucono-1-5-lactone + H2O <=> 6-Phospho-D-gluconate + H+ | cytosol | 3.1.1.31 | sam:MW1862 | -
rxn34226_c: Gluconokinase | ATP + GLCN <=> ADP + H+ + 6-Phospho-D-gluconate | cytosol | 2.7.1.12 | suf:SARLGA251_22790 | -
rxn01986_c: 2-Deoxy-D-ribose 1-phosphate 1,5-phosphomutase | deoxyribose-1-phosphate <=> deoxyribose-5-phosphate | cytosol | 5.4.2.7 | sau:SA0134 | -
rxn01987_c: Deoxyribokinase | deoxyribose-5-phosphate + ADP + H+ <=> Thyminose + ATP | cytosol | 2.7.1.15 | sau:SA0258 or mbj:KQ51_01759 | -
rxn01109_c: beta-D-Glucose:NADP+ 1-oxoreductase | NADP + beta-D-Glucose <=> NADPH + H+ + Gluconolactone | cytosol | 1.1.1.119, 1.1.1.47 | fpsz:AMR72_17290 | -
rxn01107_c: D-Glucono-1,5-lactone lactonohydrolase | Gluconolactone + H2O <=> GLCN + H+ | cytosol | 3.1.1.17 | lyg:C1N55_02070 | -
rxn01108_c: beta-D-Glucose:NAD+ 1-oxoreductase | NAD + beta-D-Glucose <=> NADH + H+ + Gluconolactone | cytosol | 1.1.1.118, 1.1.1.47 | fpsz:AMR72_17290 | -

Genes: sau:SA0258, mbj:KQ51_01759, sar:SAR2422, tmt:Tmath_0186, pcay:FRD00_24375, sau:SA2220, caer:CSV91_07250, sam:MW0704, sah:SaurJH1_1868, sac:SACOL2501, salx:SALLE_v1c03860, sau:SA0134, sau:SA0528, lyg:C1N55_02070, sam:MW1862, snu:SPNA45_01674, sau:SA1342, mkr:MKOR_00050, sau:SA1336, suf:SARLGA251_22790, sau:SA1065, apv:Apar_0129, suj:SAA6159_01209, sau:SA0458, sau:SA0529, fpsz:AMR72_17290, saun:SAKOR_02105, sau:SA0133